Path2Models BMID000000141469: Vitamin B6 metabolism
Organism: Streptococcus mutans serotype c (strain ATCC 700610 / UA159)
15 reactions and 8 genes.
The model assigns no subsystems; reactions are grouped by the KEGG pathway of their KEGG reaction, so a group may be only a fragment of its pathway. Arrows are two-way because the pipeline did not curate directions.

reaction | equation | compartment | EC | gene rule | PMID
ATP:pyridoxal 5'-phosphotransferase | H(+) + pyridoxamine 5'-phosphate(1-) + ADP <-> ATP + pyridoxaminium(1+) | intracellular | 2.7.1.35 | SMU_85 or SMU_954 or MetaCyc_GC7Z_908_MONOMER | -
pyridoxamine-5'-phosphate phosphohydrolase | H2O + pyridoxamine 5'-phosphate(1-) <-> pyridoxaminium(1+) + phosphate | intracellular | 3.1.3.74 | SMU_85 or SMU_954 | -
ATP:pyridoxine 5'-phosphotransferase | H(+) + pyridoxine 5'-phosphate(2-) + ADP <-> ATP + pyridoxine | intracellular | 2.7.1.-, 2.7.1.35 | SMU_85 or SMU_954 | -
pyridoxine-5'-phosphate phosphohydrolase | H2O + pyridoxine 5'-phosphate(2-) <-> pyridoxine + phosphate | intracellular | 3.1.3.74 | SMU_85 or SMU_954 | -
Pyridoxamine-5'-phosphate:oxygen oxidoreductase (deaminating) | H2O + pyridoxamine 5'-phosphate(1-) + dioxygen <-> NH4(+) + pyridoxal 5'-phosphate + hydrogen peroxide | intracellular | 1.4.3.5 | - | -
ATP:pyridoxal 5'-phosphotransferase | H(+) + pyridoxal 5'-phosphate + ADP <-> ATP + pyridoxal | intracellular | 2.7.1.35 | SMU_85 or SMU_954 | -
pyridoxal-5'-phosphate phosphohydrolase | pyridoxal + phosphate <-> pyridoxal 5'-phosphate + H2O | intracellular | 3.1.3.74 | SMU_85 or SMU_954 | -
Pyridoxine 5-phosphate:oxygen oxidoreductase | dioxygen + pyridoxine 5'-phosphate(2-) <-> pyridoxal 5'-phosphate + hydrogen peroxide | intracellular | 1.4.3.5 | - | -
R07406 | 2 H(+) + (2S)-2-amino-3-oxo-4-(phosphonatooxy)butanoate <-> 3-ammonio-2-oxopropyl phosphate(1-) + CO(2) | intracellular | 1.1.1.262 | - | -
pyridoxine 5'-phosphate synthase | H(+) + 2 H2O + pyridoxine 5'-phosphate(2-) + phosphate <-> 3-ammonio-2-oxopropyl phosphate(1-) + 1-deoxy-D-xylulose 5-phosphate(2-) | intracellular | 2.6.99.2 | - | -
O-Phospho-4-hydroxy-L-threonine phospho-lyase (adding water) | H2O + 4-(phosphonooxy)-L-threonine <-> 4-hydroxy-L-threonine + phosphate | intracellular | 4.2.3.1 | SMU_70 | -
O-Phospho-4-hydroxy-L-threonine:2-oxoglutarate aminotransferase | 2-oxoglutarate + 4-(phosphonooxy)-L-threonine <-> (R)-3-hydroxy-2-oxo-4-(phosphonatoooxy)butanoate + L-glutamate | intracellular | 2.6.1.52 | SMU_1656 or MetaCyc_GC7Z_1550_MONOMER | -
4-phospho-D-erythronate:NAD+ 2-oxidoreductase | H(+) + NADH(2-) + (R)-3-hydroxy-2-oxo-4-(phosphonatoooxy)butanoate <-> 4-O-phosphonato-D-erythronate(3-) + NAD(+) | intracellular | 1.1.1.290 | MetaCyc_GC7Z_1547_MONOMER | -
D-erythrose 4-phosphate:NAD+ oxidoreductase | H2O + D-erythrose 4-phosphate(2-) + NAD(+) <-> 2 H(+) + NADH(2-) + 4-O-phosphonato-D-erythronate(3-) | intracellular | 1.2.1.72 | MetaCyc_GC7Z_366_MONOMER | -
NAD-dependent threonine 4-phosphate dehydrogenase | 2 H(+) + NADH(2-) + (2S)-2-amino-3-oxo-4-(phosphonatooxy)butanoate <-> 4-(phosphonooxy)-L-threonine + NAD(+) | intracellular | 1.1.1.262 | - | -

Genes: SMU_85, SMU_954, MetaCyc_GC7Z_908_MONOMER, SMU_70, SMU_1656, MetaCyc_GC7Z_1550_MONOMER, MetaCyc_GC7Z_1547_MONOMER, MetaCyc_GC7Z_366_MONOMER